LPlantarum (Anna-cell/mimeco): PWY-8440
Organism: an organism or community that the file does not name
4 reactions and 1 gene.

- NAD + 1,2-Ethanediol ⇌ H+ + NADH + Glycolaldehyde in the cytosol. 1,2-Ethanediol:NAD+ oxidoreductase (EC 1.1.1.77), encoded by WP_003644879.1.
- NAD + 1,2-Propanediol ⇌ H+ + NADH + L-Lactaldehyde in the cytosol. Propane-1,2-diol:NAD+ oxidoreductase (EC 1.1.1.77), encoded by WP_003644879.1.
- NAD + (2S)-propane-1,2-diol ⇌ H+ + NADH + L-Lactaldehyde in the cytosol. (S)-Propane-1,2-diol:NAD+ oxidoreductase (EC 1.1.1.77), encoded by WP_003644879.1.
- NAD + (R)-1,2-Propanediol ⇌ H+ + NADH + D-Lactaldehyde in the cytosol. (R)-Propane-1,2-diol:NAD+ oxidoreductase (EC 1.1.1.77), encoded by WP_003644879.1.